# Other glycan degradation - Actinomyces sp. HMT 175
KEGG pathway achn00511
Organism: Actinomyces sp. HMT 175 (Prokaryotes > Bacteria > Actinomycetota > Actinomyces)
Genes are placed on KEGG's reference pathway by orthology. The organism may not use every step.
Only part of this genome's gene assignments is listed here.
Class: Metabolism > Glycan biosynthesis and metabolism

Genes
- JJJ14_09455: exo-alpha-sialidase [K01186; EC 3.2.1.18]
